A KEGG organism pathway
Organism: Leuconostoc citreum (Prokaryotes > Bacteria > Bacilli > Leuconostoc)
Derived from the reference map by orthology, which does not show that the pathway is active here.

Genes
  LCK_00039: Protein of unknown function [K16937; EC 1.8.5.2]

This pathway is Sulfur cycle - Leuconostoc citreum.
KEGG pathway lci01320
Class: Pathway map

Sulfur is one of the six most common chemical elements CHNOPS that constitute living organisms. This map shows a biogeochemical cycle of sulfur compounds and how different microorganisms are responsible for chemical transformations under different environments including atmospheric, hydrospheric and lithospheric environments. Details of chemical reactions and responsible enzymes are shown in map00920 for Sulfur metabolism. Here chemical transformations are represented by KEGG modules, including sulfur reduction from elemental sulfur to hydrogen sulfide by sulfur-reducing bacteria and archaea, sulfide oxidation from hydrogen sulfide to elemental sulfur by sulfur-oxidizing phototrophs, sulfur oxidataion from thiosulfate to sulfate by sulfur-oxidizing chemotrophs, dissimilatory sulfate reduction by sulfate-reducing bacteria and archaea, and assimilatory sulfate reduction by both prokaryotes and eukaryotes excluding animals.
